One subsystem of AGORA2 Streptococcus agalactiae STIR CD 29, a genome-scale metabolic model of Streptococcus agalactiae STIR CD 29, version 2.01: 3 reactions and 1 gene.

1. Myo-Inositol 1-Phosphatase, EC 3.1.3.25
   Water + 1D-myo-inositol 1-phosphate(2-) -> myo-inositol + hydrogenphosphate  (cytosol)
   Genes: SAG0133_RS0106000

2. Myo-Inositol 3-Phosphatase, EC 3.1.3.25
   Water + 1D-myo-inositol 3-phosphate(2-) -> myo-inositol + hydrogenphosphate  (cytosol)
   Genes: SAG0133_RS0106000

3. Myo-Inositol 4-Phosphatase, EC 3.1.3.25
   Water + 1D-myo-inositol 4-phosphate(2-) -> myo-inositol + hydrogenphosphate  (cytosol)
   Genes: SAG0133_RS0106000

Subsystem: Inositol phosphate metabolism